DBVPG1373 (cdanielmachado/yeast_36_strains): Alanine and Aspartate Metabolism
Organism: Saccharomyces cerevisiae S288C
6 reactions and 7 genes.
The model file names no subsystems; reactions are grouped by the subsystem or pathway that their identifiers have in BiGG, VMH, KEGG or MetaCyc, so a group may be only a fragment of its pathway.

1. L-alanine transaminase (ALATA_L), EC 2.6.1.2
   2-Oxoglutarate + L-Alanine <=> L-Glutamate + Pyruvate  (cytosol)
   Genes: ALT2 [YDR111C]

2. Aspartate transaminase (ASPTA), EC 2.6.1.1
   2-Oxoglutarate + L-Aspartate <=> L-Glutamate + Oxaloacetate  (cytosol)
   Genes: AAT2 [YLR027C]

3. Aspartate transaminase (ASPTAm), EC 2.6.1.1
   2-Oxoglutarate + L-Aspartate <=> L-Glutamate + Oxaloacetate  (mitochondria)
   Genes: AAT1 [YKL106W]

4. Aspartate transaminase  peroxisomal (ASPTAp), EC 2.6.1.1
   2-Oxoglutarate + L-Aspartate <=> L-Glutamate + Oxaloacetate  (peroxisome/glyoxysome)
   Genes: AAT2 [YLR027C]

5. L-asparaginase (ASNN), EC 3.5.1.1, 3.5.1.38, 3.5.5.4
   L-Asparagine + H2O => L-Aspartate + Ammonium  (cytosol)
   Genes: ASP1 [YDR321W]

6. Asparagine synthase (glutamine-hydrolysing) (ASNS1), EC 6.3.5.4
   L-Aspartate + ATP + L-Glutamine + H2O => AMP + L-Asparagine + L-Glutamate + H+ + Diphosphate  (cytosol)
   Genes: ASN2 [YGR124W] or YML096W or ASN1 [YPR145W]